Riboflavin metabolism in Parabacteroides goldsteinii DSM 19448 WAL 12034
Subsystem of EMBL GEMs Parabacteroides goldsteinii DSM 19448 WAL 12034, a genome-scale metabolic model of Parabacteroides goldsteinii DSM 19448 WAL 12034. It holds 3 reactions and 3 genes.
The model file names no subsystems; reactions are grouped by the subsystem or pathway that their identifiers have in BiGG, VMH, KEGG or MetaCyc, so a group may be only a fragment of its pathway.

reaction | equation | compartment | EC | gene rule | PMID
ACP1 FMN | FMN + H2O => Phosphate + Riboflavin | cytosol | 3.1.3.2 | WP_046146190.1 | -
GTP cyclohydrolase II | GTP + 3 H2O => Formate + 2 H+ + Diphosphate + 2 5 Diamino 6 hydroxy 4 5 phosphoribosylamino pyrimidine | cytosol | - | K6V26_RS19115 | -
Diaminohydroxyphosphoribosylaminopyrimidine deaminase | H+ + H2O + 2 5 Diamino 6 hydroxy 4 5 phosphoribosylamino pyrimidine => 5-Amino-6-(5'-phosphoribosylamino)uracil + Ammonium | cytosol | - | WP_046145362.1 | -

Genes: WP_046146190.1, WP_046145362.1, K6V26_RS19115